Pathway: Nucleotide metabolism - Cannabis sativa (hemp)
KEGG pathway csav01232
Organism: Cannabis sativa (hemp) (Eukaryotes > Plants > Eudicots > Hemp family)
Genes are placed on KEGG's reference pathway by orthology. The organism may not use every step.
Only part of this genome's gene assignments is listed here.
Class: Pathway map

[Deoxyribonucleotide biosynthesis, ADP/GDP/CDP/UDP => dATP/dGTP/dCTP/dUTP (module M00053, complete in this genome)]
Step 1: ADP => dADP. dADP + Thioredoxin disulfide + H2O <=> Thioredoxin + ADP (R02017, EC 1.17.4.1). Catalysed by ribonucleoside-diphosphate reductase subunit M1: 115712592; ribonucleoside-diphosphate reductase subunit M2: 115699054, 115723484.
Step 2: dADP <=> dATP. ATP + dADP <=> ADP + dATP (R01137, EC 2.7.4.6). Catalysed by nucleoside-diphosphate kinase: 115710101, 115710333, 115716183.
Step 3: New starting compound: GDP => dGDP. dGDP + Thioredoxin disulfide + H2O <=> GDP + Thioredoxin (R02019, EC 1.17.4.1). Catalysed by ribonucleoside-diphosphate reductase subunit M1: 115712592; ribonucleoside-diphosphate reductase subunit M2: 115699054, 115723484.
Step 4: dGDP <=> dGTP. ATP + dGDP <=> ADP + dGTP (R01857, EC 2.7.4.6). Catalysed by nucleoside-diphosphate kinase: 115710101, 115710333, 115716183.
Step 5: New starting compound: CDP => dCDP. dCDP + Thioredoxin disulfide + H2O <=> Thioredoxin + CDP (R02024, EC 1.17.4.1). Catalysed by ribonucleoside-diphosphate reductase subunit M1: 115712592; ribonucleoside-diphosphate reductase subunit M2: 115699054, 115723484.
Step 6: dCDP <=> dCTP. ATP + dCDP <=> ADP + dCTP (R02326, EC 2.7.4.6). Catalysed by nucleoside-diphosphate kinase: 115710101, 115710333, 115716183.
Step 7: New starting compound: UDP <=> dUDP. dUDP + Thioredoxin disulfide + H2O <=> Thioredoxin + UDP (R02018, EC 1.17.4.1). Catalysed by ribonucleoside-diphosphate reductase subunit M1: 115712592; ribonucleoside-diphosphate reductase subunit M2: 115699054, 115723484.
Step 8: dUDP <=> dUTP. ATP + dUDP <=> ADP + dUTP (R02331, EC 2.7.4.6). Catalysed by nucleoside-diphosphate kinase: 115710101, 115710333, 115716183.

[Pyrimidine deoxyribonucleotide biosynthesis, UDP => dTTP (module M00938, complete in this genome)]
Step 1: UDP <=> dUDP. Reaction R02018 (115712592, 115699054, 115723484), as in step 7 of module M00053.
Step 2: dUDP <=> dUTP. Reaction R02331 (115710101, 115710333, 115716183), as in step 8 of module M00053.
Step 3: dUTP => dUMP. dUTP + H2O <=> dUMP + Diphosphate (R02100, EC 3.6.1.23). Catalysed by dUTP diphosphatase: 115724574.
Step 4: dUMP => dTMP. dUMP + 5,10-Methylenetetrahydrofolate <=> Dihydrofolate + dTMP (R02101, EC 2.1.1.45). Catalysed by dihydrofolate reductase / thymidylate synthase: 115703881, 115706733, 115712098.
Step 5: dTMP => dTDP. ATP + dTMP <=> ADP + dTDP (R02094, EC 2.7.4.9). Catalysed by dTMP kinase: 115707173.
Step 6: dTDP <=> dTTP. ATP + dTDP <=> ADP + dTTP (R02093, EC 2.7.4.6). Catalysed by nucleoside-diphosphate kinase: 115710101, 115710333, 115716183.

[Guanine ribonucleotide biosynthesis, IMP => GDP,GTP (module M00050, complete in this genome)]
Step 1: IMP => Xanthosine 5'-phosphate. IMP + NAD+ + H2O <=> Xanthosine 5'-phosphate + NADH + H+ (R01130, EC 1.1.1.205). Catalysed by IMP dehydrogenase: 133033594.
Step 2: Xanthosine 5'-phosphate => GMP. ATP + Xanthosine 5'-phosphate + Ammonia <=> AMP + Diphosphate + GMP (R01230, EC 6.3.5.2). Catalysed by GMP synthase (glutamine-hydrolysing): 115716800. Alternatively: ATP + Xanthosine 5'-phosphate + L-Glutamine + H2O <=> AMP + Diphosphate + GMP + L-Glutamate (R01231, EC 6.3.5.2). Catalysed by GMP synthase (glutamine-hydrolysing): 115716800.
Step 3: GMP <=> GDP. ATP + GMP <=> ADP + GDP (R00332, EC 2.7.4.8). Catalysed by guanylate kinase: 115709677, 115722830.
Step 4: GDP <=> GTP. ATP + GDP <=> ADP + GTP (R00330, EC 2.7.4.6). Catalysed by nucleoside-diphosphate kinase: 115710101, 115710333, 115716183.

[Pyrimidine ribonucleotide biosynthesis, UMP => UDP/UTP,CDP/CTP (module M00052, complete in this genome)]
Step 1: UMP <=> UDP. ATP + UMP <=> ADP + UDP (R00158, EC 2.7.4.14, 2.7.4.22). Catalysed by uridylate kinase: 115714977; UMP-CMP kinase: 115710877.
Step 2: UDP <=> UTP. ATP + UDP <=> ADP + UTP (R00156, EC 2.7.4.6). Catalysed by nucleoside-diphosphate kinase: 115710101, 115710333, 115716183.
Step 3: UTP => CTP. ATP + UTP + Ammonia <=> ADP + Orthophosphate + CTP (R00571, EC 6.3.4.2). Catalysed by CTP synthase: 115698016, 115705524, 115708064, 133033162. Alternatively: ATP + UTP + L-Glutamine + H2O <=> ADP + Orthophosphate + CTP + L-Glutamate (R00573, EC 6.3.4.2). Catalysed by CTP synthase: 115698016, 115705524, 115708064, 133033162.
Step 4: CTP <=> CDP. ATP + CDP <=> ADP + CTP (R00570, EC 2.7.4.6). Catalysed by nucleoside-diphosphate kinase: 115710101, 115710333, 115716183.

[Adenine ribonucleotide biosynthesis, IMP => ADP,ATP (module M00049, complete in this genome)]
Step 1: IMP => N6-(1,2-Dicarboxyethyl)-AMP. GTP + IMP + L-Aspartate <=> GDP + Orthophosphate + N6-(1,2-Dicarboxyethyl)-AMP (R01135, EC 6.3.4.4). Catalysed by adenylosuccinate synthase: 115714115, 115722392.
Step 2: N6-(1,2-Dicarboxyethyl)-AMP => AMP. N6-(1,2-Dicarboxyethyl)-AMP <=> Fumarate + AMP (R01083, EC 4.3.2.2). Catalysed by adenylosuccinate lyase: 115709549.
Step 3: AMP <=> ADP. ATP + AMP <=> 2 ADP (R00127, EC 2.7.4.3). Catalysed by adenylate kinase: 115700487, 115702325, 115709638, 115710217, 115712577, 115725156; adenylate kinase: 115721004.
Step 4: ADP <=> ATP. ATP + NDP <=> ADP + Nucleoside triphosphate (R00331, EC 2.7.4.6). Catalysed by nucleoside-diphosphate kinase: 115710101, 115710333, 115716183.

[Adenine ribonucleotide degradation, AMP => Urate (module M00958, partly present)]
Step 1: AMP => IMP. AMP + H2O <=> IMP + Ammonia (R00181, EC 3.5.4.6). Catalysed by AMP deaminase: 115697031, 115697491.
Step 2: IMP => Inosine. IMP + H2O <=> Inosine + Orthophosphate (R01126, EC 3.1.3.5). Catalysed by 5'/3'-nucleotidase: 115706996, 115722032, 115723085.
Step 3: From the substrate of step 1: AMP => Adenosine. AMP + H2O <=> Adenosine + Orthophosphate (R00183, EC 3.1.3.5). Catalysed by 5'/3'-nucleotidase: 115706996, 115722032, 115723085.
Step 4: Adenosine => Inosine. Reaction R01560.
Step 5: Inosine <=> Hypoxanthine. Reaction R01863.
Step 6: Hypoxanthine => Xanthine. Hypoxanthine + NAD+ + H2O <=> Xanthine + NADH + H+ (R01768, EC 1.17.1.4). Catalysed by xanthine dehydrogenase/oxidase: 115714805, 133036603. Alternatively: Hypoxanthine + Oxygen + H2O <=> Xanthine + Hydrogen peroxide (R01769, EC 1.17.3.2). Catalysed by xanthine dehydrogenase/oxidase: 115714805, 133036603.
Step 7: Xanthine => Urate. Xanthine + NAD+ + H2O <=> Urate + NADH + H+ (R02103, EC 1.17.1.4). Catalysed by xanthine dehydrogenase/oxidase: 115714805, 133036603. Alternatively: Xanthine + H2O + Oxygen <=> Urate + Hydrogen peroxide (R02107, EC 1.17.3.2). Catalysed by xanthine dehydrogenase/oxidase: 115714805, 133036603.

[Further reactions]
  GMP => Guanosine. GMP + H2O <=> Guanosine + Orthophosphate (R01227, EC 3.1.3.5). Catalysed by 5'/3'-nucleotidase: 115706996, 115722032, 115723085.
  ADP => AMP. ADP + H2O <=> AMP + Orthophosphate (R00122, EC 3.6.1.5). Catalysed by apyrase: 115699057; apyrase: 115721690, 115722262.
  Adenine <=> AMP. AMP + Diphosphate <=> Adenine + 5-Phospho-alpha-D-ribose 1-diphosphate (R00190, EC 2.4.2.7). Catalysed by adenine phosphoribosyltransferase: 115702364, 115713640, 115716958.
  Hypoxanthine => IMP. IMP + Diphosphate <=> Hypoxanthine + 5-Phospho-alpha-D-ribose 1-diphosphate (R01132, EC 2.4.2.8). Catalysed by hypoxanthine phosphoribosyltransferase: 115712548.
  GDP => GMP. GDP + H2O <=> GMP + Orthophosphate (R00328, EC 3.6.1.5). Catalysed by apyrase: 115699057; apyrase: 115721690, 115722262.
  dGMP => Deoxyguanosine. dGMP + H2O <=> Deoxyguanosine + Orthophosphate (R01968, EC 3.1.3.5, 3.1.3.89). Catalysed by 5'/3'-nucleotidase: 115706996, 115722032, 115723085; 5'-deoxynucleotidase: 115724975.
  Guanine => GMP. GMP + Diphosphate <=> Guanine + 5-Phospho-alpha-D-ribose 1-diphosphate (R01229, EC 2.4.2.8). Catalysed by hypoxanthine phosphoribosyltransferase: 115712548.
  dGMP <=> dGDP. ATP + dGMP <=> ADP + dGDP (R02090, EC 2.7.4.8). Catalysed by guanylate kinase: 115709677, 115722830.
  CDP => CMP. CDP + H2O <=> CMP + Orthophosphate (R00514, EC 3.6.1.5). Catalysed by apyrase: 115699057; apyrase: 115721690, 115722262.
  Uracil => UMP. UMP + Diphosphate <=> Uracil + 5-Phospho-alpha-D-ribose 1-diphosphate (R00966, EC 2.4.2.9). Catalysed by uracil phosphoribosyltransferase: 115696859, 115698078.
  UMP => Uridine. UMP + H2O <=> Uridine + Orthophosphate (R00963, EC 3.1.3.5). Catalysed by 5'/3'-nucleotidase: 115706996, 115722032, 115723085.
  Uridine => UMP. ATP + Uridine <=> ADP + UMP (R00964, EC 2.7.1.48). Catalysed by uridine kinase: 115694675, 115699510, 115699666, 115709792.
  Uridine => UMP. GTP + Uridine <=> GDP + UMP (R00968, EC 2.7.1.48). Catalysed by uridine kinase: 115694675, 115699510, 115699666, 115709792.
  Uridine => Uracil. Uridine + H2O <=> Uracil + D-Ribose (R01080, EC 3.2.2.3). Catalysed by uridine nucleosidase: 115708071, 115709769.
  CMP => Cytidine. CMP + H2O <=> Cytidine + Orthophosphate (R00511, EC 3.1.3.5, 3.1.3.91). Catalysed by 5'/3'-nucleotidase: 115706996, 115722032, 115723085; 7-methylguanosine nucleotidase: 115705386.
  Cytidine => CMP. ATP + Cytidine <=> ADP + CMP (R00513, EC 2.7.1.48). Catalysed by uridine kinase: 115694675, 115699510, 115699666, 115709792.
  CMP <=> CDP. ATP + CMP <=> ADP + CDP (R00512, EC 2.7.4.14). Catalysed by UMP-CMP kinase: 115710877.
  Cytidine => CMP. GTP + Cytidine <=> GDP + CMP (R00517, EC 2.7.1.48). Catalysed by uridine kinase: 115694675, 115699510, 115699666, 115709792.
  Cytidine => Uridine. Cytidine + H2O <=> Uridine + Ammonia (R01878, EC 3.5.4.5). Catalysed by cytidine deaminase: 115705713.
  dCTP => dCMP. dCTP + H2O <=> dCMP + Diphosphate (R01668, EC 3.6.1.12). Catalysed by dCTP diphosphatase: 115712043.
  dCMP => dUMP. dCMP + H2O <=> dUMP + Ammonia (R01663, EC 3.5.4.12). Catalysed by dCMP deaminase: 115709441.
  dUMP => dUDP. ATP + dUMP <=> ADP + dUDP (R02098, EC 2.7.4.9). Catalysed by dTMP kinase: 115707173.
  dUMP => Deoxyuridine. dUMP + H2O <=> Deoxyuridine + Orthophosphate (R02102, EC 3.1.3.5, 3.1.3.89). Catalysed by 5'/3'-nucleotidase: 115706996, 115722032, 115723085; 5'-deoxynucleotidase: 115724975.
  Deoxyuridine => dUMP. ATP + Deoxyuridine <=> ADP + dUMP (R02099, EC 2.7.1.21). Catalysed by thymidine kinase: 115701378.
  dCMP => Deoxycytidine. dCMP + H2O <=> Deoxycytidine + Orthophosphate (R01664, EC 3.1.3.5, 3.1.3.89). Catalysed by 5'/3'-nucleotidase: 115706996, 115722032, 115723085; 5'-deoxynucleotidase: 115724975.
  dCMP <=> dCDP. ATP + dCMP <=> ADP + dCDP (R01665, EC 2.7.4.14). Catalysed by UMP-CMP kinase: 115710877.
  Deoxycytidine => Deoxyuridine. Deoxycytidine + H2O <=> Deoxyuridine + Ammonia (R02485, EC 3.5.4.5). Catalysed by cytidine deaminase: 115705713.
  dTMP => Thymidine. dTMP + H2O <=> Thymidine + Orthophosphate (R01569, EC 3.1.3.5, 3.1.3.89). Catalysed by 5'/3'-nucleotidase: 115706996, 115722032, 115723085; 5'-deoxynucleotidase: 115724975.
  Thymidine => dTMP. ATP + Thymidine <=> ADP + dTMP (R01567, EC 2.7.1.21). Catalysed by thymidine kinase: 115701378.
  dTDP => dTMP. dTDP + H2O <=> dTMP + Orthophosphate (R02092, EC 3.6.1.5). Catalysed by apyrase: 115699057; apyrase: 115721690, 115722262.
  dTTP => dTDP. dTTP + H2O <=> dTDP + Orthophosphate (R02095, EC 3.6.1.5). Catalysed by apyrase: 115699057; apyrase: 115721690, 115722262.
  dTTP => dTMP. dTTP + H2O <=> dTMP + Diphosphate (R11323, EC 3.6.1.9). Catalysed by ectonucleotide pyrophosphatase/phosphodiesterase family member 1/3: 115706812, 115706840.
  Adenosine <=> AMP. ATP + Adenosine <=> ADP + AMP (R00185, EC 2.7.1.20). Catalysed by adenosine kinase: 115705417.
  Xanthine => Xanthosine 5'-phosphate. Xanthosine 5'-phosphate + Diphosphate <=> Xanthine + 5-Phospho-alpha-D-ribose 1-diphosphate (R02142, EC 2.4.2.8). Catalysed by hypoxanthine phosphoribosyltransferase: 115712548.
  Xanthosine 5'-phosphate => Xanthosine. Xanthosine 5'-phosphate + H2O <=> Xanthosine + Orthophosphate (R02719, EC 3.1.3.5). Catalysed by 5'/3'-nucleotidase: 115706996, 115722032, 115723085.
  ATP => ADP. ATP + H2O <=> ADP + Orthophosphate (R00086, EC 3.6.1.15, 3.6.1.5). Catalysed by apyrase: 115699057; nucleoside-triphosphatase: 115696636, 115702609, 133034699; apyrase: 115721690, 115722262.
  ATP => AMP. ATP + H2O <=> AMP + Diphosphate (R00087, EC 3.6.1.9). Catalysed by ectonucleotide pyrophosphatase/phosphodiesterase family member 1/3: 115706812, 115706840.
  GTP => GDP. GTP + H2O <=> GDP + Orthophosphate (R00335, EC 3.6.1.5). Catalysed by apyrase: 115699057; apyrase: 115721690, 115722262.
  GTP => GMP. GTP + H2O <=> GMP + Diphosphate (R00426, EC 3.6.1.9). Catalysed by ectonucleotide pyrophosphatase/phosphodiesterase family member 1/3: 115706812, 115706840.
  UTP => UDP. UTP + H2O <=> UDP + Orthophosphate (R00159, EC 3.6.1.5). Catalysed by apyrase: 115699057; apyrase: 115721690, 115722262.
  UTP => UMP. UTP + H2O <=> UMP + Diphosphate (R00662, EC 3.6.1.9). Catalysed by ectonucleotide pyrophosphatase/phosphodiesterase family member 1/3: 115706812, 115706840.
  CTP => CMP. CTP + H2O <=> CMP + Diphosphate (R00515, EC 3.6.1.9). Catalysed by ectonucleotide pyrophosphatase/phosphodiesterase family member 1/3: 115706812, 115706840.
  CTP => CDP. CTP + H2O <=> CDP + Orthophosphate (R00569, EC 3.6.1.5). Catalysed by apyrase: 115699057; apyrase: 115721690, 115722262.
  XTP => Xanthosine 5'-phosphate. XTP + H2O <=> Xanthosine 5'-phosphate + Diphosphate (R02720, EC 3.6.1.66). Catalysed by XTP/dITP diphosphohydrolase: 115724129.
  dIDP <=> dITP. ATP + dIDP <=> ADP + dITP (R03530, EC 2.7.4.6). Catalysed by nucleoside-diphosphate kinase: 115710101, 115710333, 115716183.
  dITP => 2'-Deoxyinosine 5'-phosphate. dITP + H2O <=> 2'-Deoxyinosine 5'-phosphate + Diphosphate (R03531, EC 3.6.1.66). Catalysed by XTP/dITP diphosphohydrolase: 115724129.
  2'-Deoxyinosine 5'-phosphate => Deoxyinosine. 2'-Deoxyinosine 5'-phosphate + H2O <=> Deoxyinosine + Orthophosphate (R12958, EC 3.1.3.5, 3.1.3.89). Catalysed by 5'/3'-nucleotidase: 115706996, 115722032, 115723085; 5'-deoxynucleotidase: 115724975.
  ITP => IDP. ITP + H2O <=> IDP + Orthophosphate (R00719, EC 3.6.1.5). Catalysed by apyrase: 115699057; apyrase: 115721690, 115722262.
  IDP <=> ITP. ATP + IDP <=> ADP + ITP (R00722, EC 2.7.4.6). Catalysed by nucleoside-diphosphate kinase: 115710101, 115710333, 115716183.
  IDP => IMP. IDP + H2O <=> IMP + Orthophosphate (R00961, EC 3.6.1.5). Catalysed by apyrase: 115699057; apyrase: 115721690, 115722262.
  dAMP <=> dADP. ATP + dAMP <=> ADP + dADP (R01547, EC 2.7.4.3). Catalysed by adenylate kinase: 115700487, 115702325, 115709638, 115710217, 115712577, 115725156; adenylate kinase: 115721004.
  dAMP => Deoxyadenosine. dAMP + H2O <=> Deoxyadenosine + Orthophosphate (R02088, EC 3.1.3.5, 3.1.3.89). Catalysed by 5'/3'-nucleotidase: 115706996, 115722032, 115723085; 5'-deoxynucleotidase: 115724975.

[Modules complete in this genome]
  Adenine ribonucleotide biosynthesis, IMP => ADP,ATP (M00049)
  Guanine ribonucleotide biosynthesis, IMP => GDP,GTP (M00050)
  Pyrimidine ribonucleotide biosynthesis, UMP => UDP/UTP,CDP/CTP (M00052)
  Deoxyribonucleotide biosynthesis, ADP/GDP/CDP/UDP => dATP/dGTP/dCTP/dUTP (M00053)
  Pyrimidine deoxyribonucleotide biosynthesis, UDP => dTTP (M00938)
